AGORA2 Escherichia coli O104 H4 str ON2010: Phenylalanine metabolism
Organism: Escherichia coli O104 H4 str ON2010
33 reactions and 41 genes.

- 3-hydroxycinnamic acid + proton + Nicotinamide adenine dinucleotide - reduced + O2 → 2,3-dihydroxicinnamic acid + Water + Nicotinamide adenine dinucleotide in the cytosol. 3-hydroxycinnamate hydroxylase (EC 1.14.13.-), encoded by O77_RS0102300.
- 2,3-dihydroxicinnamic acid + O2 → proton + 2-hydroxy-6-ketononatrienedioate in the cytosol. 2,3-dihydroxycinnamate 1,2-dioxygenase (EC 1.13.11.16), encoded by O77_RS0102305.
- Water + 2-hydroxy-6-ketononatrienedioate → Fumarate + proton + 2-Oxopent-4-enoate in the cytosol. 2-hydroxy-6-ketononotrienedioate hydrolase (EC 3.7.1.14), encoded by O77_RS0102310.
- Water + 2-Oxopent-4-enoate → 4-Hydroxy-2-oxopentanoate in the cytosol. 2-oxopent-4-enoate hydratase (EC 4.2.1.80), encoded by WP_000160720.1 or O77_RS0102315.
- 4-Hydroxy-2-oxopentanoate → Acetaldehyde + Pyruvate in the cytosol. 4-hydroxy-2-oxopentanoate aldolase (EC 4.1.3.39), encoded by (O77_RS0102325 or WP_001013499.1) or (WP_001013499.1 or O77_RS0102325).
- 3-(3-hydroxy-phenyl)propionate + proton + Nicotinamide adenine dinucleotide - reduced + O2 → 3-(2,3-Dihydroxyphenyl)propanoate + Water + Nicotinamide adenine dinucleotide in the cytosol. 3-(3-hydroxy-phenyl)propionate hydroxylase (EC 1.14.13.-), encoded by O77_RS0102300.
- 3-(2,3-Dihydroxyphenyl)propanoate + O2 → proton + 2-Hydroxy-6-oxonona-2,4-diene-1,9-dioate in the cytosol. 2,3-dihydroxypheylpropionate 1,2-dioxygenase (EC 1.13.11.16), encoded by O77_RS0102305.
- Water + 2-Hydroxy-6-oxonona-2,4-diene-1,9-dioate → proton + 2-Oxopent-4-enoate + Succinate in the cytosol. 2-hydroxy-6-ketonona-2,4-dienedioic acid hydrolase (EC 3.7.1.-), encoded by O77_RS0102310.
- trans-Cinnamate + proton + Nicotinamide adenine dinucleotide - reduced + O2 → cis-3-(3-carboxyethenyl)-3,5-cyclohexadiene-1,2-diol + Nicotinamide adenine dinucleotide in the cytosol. Cinnamate dioxygenase (EC 1.14.12.19, 1.14.12.-), encoded by O77_RS0114490 or O77_RS0114495.
- cis-3-(3-carboxyethenyl)-3,5-cyclohexadiene-1,2-diol + Nicotinamide adenine dinucleotide → 2,3-dihydroxicinnamic acid + proton + Nicotinamide adenine dinucleotide - reduced in the cytosol. 2,3-dihydroxycinnamate dehydrogenase (EC 1.3.1.87), encoded by O77_RS0114505.
- D-Erythrose 4-phosphate + Water + Phosphoenolpyruvate → 2-Dehydro-3-deoxy-D-arabino-heptonate 7-phosphate + hydrogenphosphate in the cytosol. 3-deoxy-D-arabino-heptulosonate 7-phosphate synthetase (EC 4.1.2.15), encoded by (O77_RS0104180 or O77_RS0114790 or O77_RS0109545) and unknown genes.
- 2-Dehydro-3-deoxy-D-arabino-heptonate 7-phosphate → 3-Dehydroquinate + hydrogenphosphate in the cytosol. 3-dehydroquinate synthase (EC 4.2.3.4), encoded by WP_000439846.1 or O77_RS0119250.
- 3-Dehydroquinate → 3-Dehydroshikimate + Water in the cytosol. 3-dehydroquinate dehydratase, irreversible (EC 4.2.1.10), encoded by O77_RS0109490.
- 3-Dehydroshikimate + proton + Nicotinamide adenine dinucleotide phosphate - reduced ⇌ Nicotinamide adenine dinucleotide phosphate + Shikimate in the cytosol. shikimate dehydrogenase (EC 1.1.1.25), encoded by O77_RS0118780 or O77_RS0109485 or WP_000727834.1 or WP_000451211.1 or WP_000383460.1.
- Nicotinamide adenine dinucleotide + Shikimate ⇌ 3-Dehydroshikimate + proton + Nicotinamide adenine dinucleotide - reduced in the cytosol. shikimate:NAD+ 3-oxidoreductase, encoded by WP_000383460.1.
- ATP + Shikimate → ADP + proton + Shikimate 5-phosphate in the cytosol. shikimate kinase (EC 2.7.1.71), encoded by 1136217.3.3785_1.peg.
- Phosphoenolpyruvate + Shikimate 5-phosphate ⇌ 5-O-(1-Carboxyvinyl)-3-phosphoshikimate + hydrogenphosphate in the cytosol. 3-phosphoshikimate 1-carboxyvinyltransferase (EC 2.5.1.19), encoded by 1136217.3.960_6.peg.
- 5-O-(1-Carboxyvinyl)-3-phosphoshikimate → chorismate + hydrogenphosphate in the cytosol. chorismate synthase (EC 4.2.3.5), encoded by 1136217.3.2571_9.peg.
- chorismate → Prephenate in the cytosol. chorismate mutase (EC 5.4.99.5), encoded by 1136217.3.2878_10_13.peg or 1136217.3.2879_10_23.peg or 1136217.3.474_10.peg.
- L-Arogenate + 2-Oxoglutarate ⇌ L-glutamate + Prephenate in the cytosol. L-arogenate aminotransferase, encoded by WP_001297164.1 or O77_RS0117765.
- 2-Oxoglutarate + L-phenylalanine ⇌ L-glutamate + keto-phenylpyruvate in the cytosol. Phenylalanine Transaminase (EC 2.6.1.1, 2.6.1.42, 2.6.1.5, 2.6.1.57, 2.6.1.58, 2.6.1.9), encoded by 1136217.3.1581_21.peg or 1136217.3.2238_20.peg or 1136217.3.4521_16.peg or 1136217.3.4887_21.peg or 1136217.3.981_21.peg.
- L-Arogenate + Oxaloacetate ⇌ L-aspartate + Prephenate in the cytosol. L-arogenate:2-oxoglutarate aminotransferase (EC 2.6.1.57), encoded by 1136217.3.1581_21.peg or 1136217.3.2238_20.peg or 1136217.3.4521_16.peg or 1136217.3.4887_21.peg or 1136217.3.981_21.peg.
- proton + Prephenate → Carbon dioxide + Water + keto-phenylpyruvate in the cytosol. prephenate dehydratase (EC 4.2.1.51), encoded by 1136217.3.2878_10_13.peg.
- Nicotinamide adenine dinucleotide phosphate + Quinate ⇌ 3-Dehydroquinate + proton + Nicotinamide adenine dinucleotide phosphate - reduced in the cytosol. L-quinate:NADP+ 3-oxidoreductase, encoded by WP_000383460.1.
- Nicotinamide adenine dinucleotide + Quinate ⇌ 3-Dehydroquinate + proton + Nicotinamide adenine dinucleotide - reduced in the cytosol. Quinate:NAD+ 5-oxidoreductase, encoded by WP_000383460.1.
- proton + Melilotate + Nicotinamide adenine dinucleotide - reduced + O2 → 3-(2,3-Dihydroxyphenyl)propanoate + Water + Nicotinamide adenine dinucleotide in the cytosol. Melilotate 3-monooxygenase (EC 1.14.13.4), encoded by O77_RS0102300.
- proton + L-phenylalanine → Carbon dioxide + 2-phenylethanamine in the cytosol. L-Phenylalanine Carboxy-Lyase (EC 4.1.1.28, 4.1.1.53), encoded by O77_RS0122385 or WP_001005579.1.
- proton + Nicotinamide adenine dinucleotide - reduced + O2 + Phenylpropanoate → cis-3-(3-carboxyethyl)-3,5-cyclohexadiene-1,2-diol + Nicotinamide adenine dinucleotide in the cytosol. Phenylpropanoate Dioxygenase (EC 1.14.12.19), encoded by O77_RS0114490 or O77_RS0114495 or (O77_RS0114510 and O77_RS0114500).
- cis-3-(3-carboxyethyl)-3,5-cyclohexadiene-1,2-diol + Nicotinamide adenine dinucleotide → 3-(2,3-Dihydroxyphenyl)propanoate + proton + Nicotinamide adenine dinucleotide - reduced in the cytosol. 2,3-dihydroxyphenylpropionate dehydrogenase (EC 1.3.1.87), encoded by O77_RS0114505.
- Water + Nicotinamide adenine dinucleotide + phenylacetaldehyde → 2 proton + Nicotinamide adenine dinucleotide - reduced + phenylacetate in the cytosol. Phenylacetaldehyde:NAD+ Oxidoreductase Phenylalanine Metabolism Styrene Degradation (EC 1.2.1.5), encoded by O77_RS0108075 or WP_000138619.1.
- ATP + Coenzyme A + phenylacetate → AMP + phenylacetyl-CoA(4-) + Diphosphate in the cytosol. Phenylacetate Coenzyme A Ligase (EC 6.2.1.30), encoded by O77_RS0108140.
- Water + O2 + phenylacetyl-CoA(4-) → cis-dihydrodiol derivative of phenylacetyl-CoA in the cytosol. predicted multicomponent oxygenase/reductase subunit for phenylacetic acid degradation (EC 1.14.13.149), no gene assigned.
- Coenzyme A + cis-dihydrodiol derivative of phenylacetyl-CoA + Water → Acetyl-CoA + 3-hydroxyadipyl-CoA in the cytosol. Beta-ketoadipyl-CoA thiolase (EC 2.3.1.16), no gene assigned.